One subsystem of ecModel_batch (SysBioChalmers/EnzymeConstrained_humanModels), a genome-scale metabolic model of Homo sapiens: 3107 reactions and 348 genes (part 7 of 13).

1371. HMR_5859
   Na+ [extracellular] + ornithine [cytosol] + phenylalanine [extracellular] => Na+ [cytosol] + ornithine [extracellular] + phenylalanine [cytosol]
   Genes: SLC7A6

1372. HMR_5094
   ornithine [extracellular] => ornithine [cytosol]
   Genes: SLC7A2 or SLC7A1

1373. HMR_5844
   Na+ [extracellular] + ornithine [cytosol] + serine [extracellular] => Na+ [cytosol] + ornithine [extracellular] + serine [cytosol]
   Genes: SLC7A6

1374. HMR_5508
   serine [cytosol] + valine [extracellular] => serine [extracellular] + valine [cytosol]
   Genes: SLC7A5

1375. HMR_5636
   Na+ [extracellular] + serine [extracellular] + tryptophan [cytosol] => Na+ [cytosol] + serine [cytosol] + tryptophan [extracellular]
   Genes: SLC7A6 or SLC7A5

1376. HMR_5509
   serine [cytosol] + threonine [extracellular] => serine [extracellular] + threonine [cytosol]
   Genes: SLC7A5

1377. HMR_5638
   Na+ [extracellular] + serine [extracellular] + tyrosine [cytosol] => Na+ [cytosol] + serine [cytosol] + tyrosine [extracellular]
   Genes: SLC7A6 or SLC7A5

1378. HMR_5665
   Na+ [extracellular] + serine [cytosol] + tryptophan [extracellular] => Na+ [cytosol] + serine [extracellular] + tryptophan [cytosol]
   Genes: SLC7A6 or SLC7A5

1379. HMR_5641
   Na+ [extracellular] + proline [cytosol] + serine [extracellular] => Na+ [cytosol] + proline [extracellular] + serine [cytosol]
   Genes: SLC7A6 or SLC7A5

1380. HMR_5740
   Na+ [extracellular] + proline [extracellular] + serine [cytosol] => Na+ [cytosol] + proline [cytosol] + serine [extracellular]
   Genes: SLC7A6

1381. HMR_5544
   proline [cytosol] + tyrosine [extracellular] => proline [extracellular] + tyrosine [cytosol]
   Genes: SLC7A5

1382. HMR_5742
   Na+ [extracellular] + proline [extracellular] + tryptophan [cytosol] => Na+ [cytosol] + proline [cytosol] + tryptophan [extracellular]
   Genes: SLC7A6

1383. HMR_5564
   proline [cytosol] + valine [extracellular] => proline [extracellular] + valine [cytosol]
   Genes: SLC7A5

1384. HMR_5744
   Na+ [extracellular] + proline [extracellular] + tyrosine [cytosol] => Na+ [cytosol] + proline [cytosol] + tyrosine [extracellular]
   Genes: SLC7A6

1385. HMR_5565
   proline [cytosol] + threonine [extracellular] => proline [extracellular] + threonine [cytosol]
   Genes: SLC7A5

1386. HMR_5748
   Na+ [extracellular] + proline [extracellular] + valine [cytosol] => Na+ [cytosol] + proline [cytosol] + valine [extracellular]
   Genes: SLC7A6

1387. HMR_5671
   Na+ [extracellular] + proline [cytosol] + tryptophan [extracellular] => Na+ [cytosol] + proline [extracellular] + tryptophan [cytosol]
   Genes: SLC7A6 or SLC7A5

1388. HMR_5749
   Na+ [extracellular] + proline [extracellular] + threonine [cytosol] => Na+ [cytosol] + proline [cytosol] + threonine [extracellular]
   Genes: SLC7A6

1389. HMR_5701
   Na+ [extracellular] + proline [cytosol] + tyrosine [extracellular] => Na+ [cytosol] + proline [extracellular] + tyrosine [cytosol]
   Genes: SLC7A6

1390. HMR_5877
   lysine [cytosol] + Na+ [extracellular] + proline [extracellular] => lysine [extracellular] + Na+ [cytosol] + proline [cytosol]
   Genes: SLC7A6

1391. HMR_5777
   Na+ [extracellular] + proline [cytosol] + valine [extracellular] => Na+ [cytosol] + proline [extracellular] + valine [cytosol]
   Genes: SLC7A6

1392. HMR_5878
   arginine [cytosol] + Na+ [extracellular] + proline [extracellular] => arginine [extracellular] + Na+ [cytosol] + proline [cytosol]
   Genes: SLC7A6

1393. HMR_5792
   Na+ [extracellular] + proline [cytosol] + threonine [extracellular] => Na+ [cytosol] + proline [extracellular] + threonine [cytosol]
   Genes: SLC7A6

1394. HMR_5879
   Na+ [extracellular] + ornithine [cytosol] + proline [extracellular] => Na+ [cytosol] + ornithine [extracellular] + proline [cytosol]
   Genes: SLC7A6

1395. Aspartate Intake by System Asct-1 Transporter
   aspartate [extracellular] + Na+ [extracellular] + proline [cytosol] => aspartate [cytosol] + Na+ [cytosol] + proline [extracellular]
   Genes: SLC1A4

1396. HMR_5880
   histidine [cytosol] + Na+ [extracellular] + proline [extracellular] => histidine [extracellular] + Na+ [cytosol] + proline [cytosol]
   Genes: SLC7A6

1397. (reversible)
   glycine [extracellular] + proline [cytosol] => glycine [cytosol] + proline [extracellular]
   Genes: SLC7A5

1398. HMR_5881
   citrulline [cytosol] + Na+ [extracellular] + proline [extracellular] => citrulline [extracellular] + Na+ [cytosol] + proline [cytosol]
   Genes: SLC7A6

1399. (reversible)
   alanine [extracellular] + proline [cytosol] => alanine [cytosol] + proline [extracellular]
   Genes: SLC7A5

1400. HMR_6373
   H+ [extracellular] + proline [extracellular] => H+ [cytosol] + proline [cytosol]
   Genes: SLC36A1 or SLC36A4

1401. (reversible)
   glutamine [extracellular] + proline [cytosol] => glutamine [cytosol] + proline [extracellular]
   Genes: SLC7A5

1402. (reversible)
   proline [extracellular] + serine [cytosol] => proline [cytosol] + serine [extracellular]
   Genes: SLC7A5

1403. (reversible)
   methionine [extracellular] + proline [cytosol] => methionine [cytosol] + proline [extracellular]
   Genes: SLC7A5

1404. HMR_5771
   methionine [cytosol] + Na+ [extracellular] + valine [extracellular] => methionine [extracellular] + Na+ [cytosol] + valine [cytosol]
   Genes: SLC7A6

1405. HMR_5848
   arginine [cytosol] + methionine [extracellular] + Na+ [extracellular] => arginine [extracellular] + methionine [cytosol] + Na+ [cytosol]
   Genes: SLC7A6

1406. HMR_5786
   methionine [cytosol] + Na+ [extracellular] + threonine [extracellular] => methionine [extracellular] + Na+ [cytosol] + threonine [cytosol]
   Genes: SLC7A6

1407. HMR_5849
   methionine [extracellular] + Na+ [extracellular] + ornithine [cytosol] => methionine [cytosol] + Na+ [cytosol] + ornithine [extracellular]
   Genes: SLC7A6

1408. (reversible)
   glycine [extracellular] + methionine [cytosol] => glycine [cytosol] + methionine [extracellular]
   Genes: SLC7A5

1409. HMR_5851
   citrulline [cytosol] + methionine [extracellular] + Na+ [extracellular] => citrulline [extracellular] + methionine [cytosol] + Na+ [cytosol]
   Genes: SLC7A6

1410. (reversible)
   alanine [extracellular] + methionine [cytosol] => alanine [cytosol] + methionine [extracellular]
   Genes: SLC7A5

1411. Transport of Methionine by Y+Lat1 Or Y+Lat2 with Symporter of H
   arginine [cytosol] + H+ [extracellular] + methionine [extracellular] => arginine [extracellular] + H+ [cytosol] + methionine [cytosol]
   Genes: (SLC7A6 and SLC3A2) or (SLC7A7 and SLC3A2)

1412. (reversible)
   methionine [extracellular] + serine [cytosol] => methionine [cytosol] + serine [extracellular]
   Genes: SLC7A5

1413. HMR_5643
   Na+ [extracellular] + serine [extracellular] + valine [cytosol] => Na+ [cytosol] + serine [cytosol] + valine [extracellular]
   Genes: SLC7A6 or SLC7A5

1414. HMR_5695
   Na+ [extracellular] + serine [cytosol] + tyrosine [extracellular] => Na+ [cytosol] + serine [extracellular] + tyrosine [cytosol]
   Genes: SLC7A6

1415. HMR_5644
   Na+ [extracellular] + serine [extracellular] + threonine [cytosol] => Na+ [cytosol] + serine [cytosol] + threonine [extracellular]
   Genes: SLC7A6 or SLC1A5 or SLC1A4

1416. HMR_5770
   Na+ [extracellular] + serine [cytosol] + valine [extracellular] => Na+ [cytosol] + serine [extracellular] + valine [cytosol]
   Genes: SLC7A6

1417. HMR_5846
   citrulline [cytosol] + Na+ [extracellular] + serine [extracellular] => citrulline [extracellular] + Na+ [cytosol] + serine [cytosol]
   Genes: SLC7A6

1418. HMR_5785
   Na+ [extracellular] + serine [cytosol] + threonine [extracellular] => Na+ [cytosol] + serine [extracellular] + threonine [cytosol]
   Genes: SLC7A6 or SLC1A5 or SLC1A4

1419. HMR_6374
   H+ [extracellular] + serine [extracellular] => H+ [cytosol] + serine [cytosol]
   Genes: SLC36A1 or SLC36A4

1420. HMR_5114
   serine [cytosol] => serine [mitochondria]
   Genes: SFXN3 or SFXN1

1421. (reversible)
   phenylalanine [extracellular] + serine [cytosol] => phenylalanine [cytosol] + serine [extracellular]
   Genes: SLC7A5

1422. HMR_5788
   Na+ [extracellular] + phenylalanine [cytosol] + threonine [extracellular] => Na+ [cytosol] + phenylalanine [extracellular] + threonine [cytosol]
   Genes: SLC7A6

1423. HMR_5861
   citrulline [cytosol] + Na+ [extracellular] + phenylalanine [extracellular] => citrulline [extracellular] + Na+ [cytosol] + phenylalanine [cytosol]
   Genes: SLC7A6

1424. (reversible)
   glycine [extracellular] + phenylalanine [cytosol] => glycine [cytosol] + phenylalanine [extracellular]
   Genes: SLC7A5

1425. Transport of Phenylalanine by Y+Lat1 Or Y+Lat2 with Symport of H
   arginine [cytosol] + H+ [extracellular] + phenylalanine [extracellular] => arginine [extracellular] + H+ [cytosol] + phenylalanine [cytosol]
   Genes: (SLC7A6 and SLC3A2) or (SLC7A7 and SLC3A2)

1426. (reversible)
   alanine [extracellular] + phenylalanine [cytosol] => alanine [cytosol] + phenylalanine [extracellular]
   Genes: SLC7A5

1427. (reversible)
   phenylalanine [extracellular] => phenylalanine [cytosol]
   Genes: SLC7A2 or SLC7A5 or SLC36A1 or SLC7A1 or SLC43A1 or SLC7A7 or SLC43A2

1428. (reversible)
   glutamine [extracellular] + phenylalanine [cytosol] => glutamine [cytosol] + phenylalanine [extracellular]
   Genes: SLC7A5

1429. (reversible)
   phenylalanine [extracellular] + tryptophan [cytosol] => phenylalanine [cytosol] + tryptophan [extracellular]
   Genes: SLC7A5

1430. (reversible)
   methionine [extracellular] + phenylalanine [cytosol] => methionine [cytosol] + phenylalanine [extracellular]
   Genes: SLC7A5

1431. (reversible)
   phenylalanine [extracellular] + tyrosine [cytosol] => phenylalanine [cytosol] + tyrosine [extracellular]
   Genes: SLC7A5

1432. (reversible)
   cysteine [extracellular] + phenylalanine [cytosol] => cysteine [cytosol] + phenylalanine [extracellular]
   Genes: SLC7A5

1433. (reversible)
   phenylalanine [extracellular] + proline [cytosol] => phenylalanine [cytosol] + proline [extracellular]
   Genes: SLC7A5

1434. (reversible)
   proline [extracellular] + tryptophan [cytosol] => proline [cytosol] + tryptophan [extracellular]
   Genes: SLC7A5

1435. (reversible)
   cysteine [extracellular] + proline [cytosol] => cysteine [cytosol] + proline [extracellular]
   Genes: SLC7A5

1436. (reversible)
   proline [extracellular] + tyrosine [cytosol] => proline [cytosol] + tyrosine [extracellular]
   Genes: SLC7A5

1437. (reversible)
   leucine [extracellular] + proline [cytosol] => leucine [cytosol] + proline [extracellular]
   Genes: SLC7A5

1438. (reversible)
   proline [extracellular] + valine [cytosol] => proline [cytosol] + valine [extracellular]
   Genes: SLC7A5

1439. (reversible)
   asparagine [extracellular] + proline [cytosol] => asparagine [cytosol] + proline [extracellular]
   Genes: SLC7A5

1440. (reversible)
   proline [extracellular] + threonine [cytosol] => proline [cytosol] + threonine [extracellular]
   Genes: SLC7A5

1441. (reversible)
   homoserine [extracellular] + proline [cytosol] => homoserine [cytosol] + proline [extracellular]
   Genes: SLC7A5

1442. Transport of L-Proline   via Proton Symport, Reversible, Lysosomal (reversible), EC 1.14.11.2
   H+ [cytosol] + proline [cytosol] => H+ [lysosome] + proline [lysosome]
   Genes: SLC36A1

1443. HMR_5059
   proline [lysosome] => proline [cytosol]
   Genes: SLC36A1

1444. Transport of L-Proline   via Proton Symport, Reversible, Lysosomal, EC 1.14.11.2
   H+ [lysosome] + proline [lysosome] => H+ [cytosol] + proline [cytosol]
   Genes: SLC36A1

1445. HMR_5091
   threonine [extracellular] => threonine [cytosol]
   Genes: SLC7A2 or SLC7A5 or SLC36A1 or SLC7A1 or SLC43A1 or SLC7A7 or SLC43A2

1446. HMR_5530
   threonine [cytosol] + tryptophan [extracellular] => threonine [extracellular] + tryptophan [cytosol]
   Genes: SLC7A5

1447. HMR_5326
   Na+ [extracellular] + threonine [extracellular] => Na+ [cytosol] + threonine [cytosol]
   Genes: SLC38A1 or SLC38A2

1448. HMR_5547
   threonine [cytosol] + tyrosine [extracellular] => threonine [extracellular] + tyrosine [cytosol]
   Genes: SLC7A5

1449. HMR_5787
   Na+ [extracellular] + threonine [extracellular] + tryptophan [cytosol] => Na+ [cytosol] + threonine [cytosol] + tryptophan [extracellular]
   Genes: SLC7A6

1450. HMR_5572
   threonine [cytosol] + valine [extracellular] => threonine [extracellular] + valine [cytosol]
   Genes: SLC7A5

1451. HMR_5789
   Na+ [extracellular] + threonine [extracellular] + tyrosine [cytosol] => Na+ [cytosol] + threonine [cytosol] + tyrosine [extracellular]
   Genes: SLC7A6

1452. HMR_5674
   Na+ [extracellular] + threonine [cytosol] + tryptophan [extracellular] => Na+ [cytosol] + threonine [extracellular] + tryptophan [cytosol]
   Genes: SLC7A6 or SLC7A5

1453. HMR_5794
   Na+ [extracellular] + threonine [extracellular] + valine [cytosol] => Na+ [cytosol] + threonine [cytosol] + valine [extracellular]
   Genes: SLC7A6

1454. HMR_5704
   Na+ [extracellular] + threonine [cytosol] + tyrosine [extracellular] => Na+ [cytosol] + threonine [extracellular] + tyrosine [cytosol]
   Genes: SLC7A6

1455. HMR_5892
   lysine [cytosol] + Na+ [extracellular] + threonine [extracellular] => lysine [extracellular] + Na+ [cytosol] + threonine [cytosol]
   Genes: SLC7A6

1456. HMR_5779
   Na+ [extracellular] + threonine [cytosol] + valine [extracellular] => Na+ [cytosol] + threonine [extracellular] + valine [cytosol]
   Genes: SLC7A6

1457. HMR_5893
   arginine [cytosol] + Na+ [extracellular] + threonine [extracellular] => arginine [extracellular] + Na+ [cytosol] + threonine [cytosol]
   Genes: SLC7A6

1458. (reversible)
   glycine [extracellular] + threonine [cytosol] => glycine [cytosol] + threonine [extracellular]
   Genes: SLC7A5 or SLC3A2

1459. HMR_5894
   Na+ [extracellular] + ornithine [cytosol] + threonine [extracellular] => Na+ [cytosol] + ornithine [extracellular] + threonine [cytosol]
   Genes: SLC7A6

1460. (reversible)
   alanine [extracellular] + threonine [cytosol] => alanine [cytosol] + threonine [extracellular]
   Genes: SLC7A5

1461. HMR_5895
   histidine [cytosol] + Na+ [extracellular] + threonine [extracellular] => histidine [extracellular] + Na+ [cytosol] + threonine [cytosol]
   Genes: SLC7A6

1462. (reversible)
   glutamine [extracellular] + threonine [cytosol] => glutamine [cytosol] + threonine [extracellular]
   Genes: SLC7A5 or SLC3A2

1463. HMR_5896
   citrulline [cytosol] + Na+ [extracellular] + threonine [extracellular] => citrulline [extracellular] + Na+ [cytosol] + threonine [cytosol]
   Genes: SLC7A6

1464. (reversible)
   serine [extracellular] + threonine [cytosol] => serine [cytosol] + threonine [extracellular]
   Genes: SLC7A5

1465. (reversible)
   threonine [extracellular] + tryptophan [cytosol] => threonine [cytosol] + tryptophan [extracellular]
   Genes: SLC7A5

1466. (reversible)
   methionine [extracellular] + threonine [cytosol] => methionine [cytosol] + threonine [extracellular]
   Genes: SLC7A5

1467. (reversible)
   threonine [extracellular] + tyrosine [cytosol] => threonine [cytosol] + tyrosine [extracellular]
   Genes: SLC7A5

1468. (reversible)
   phenylalanine [extracellular] + threonine [cytosol] => phenylalanine [cytosol] + threonine [extracellular]
   Genes: SLC7A5

1469. (reversible)
   threonine [extracellular] + valine [cytosol] => threonine [cytosol] + valine [extracellular]
   Genes: SLC7A5

1470. (reversible)
   cysteine [extracellular] + threonine [cytosol] => cysteine [cytosol] + threonine [extracellular]
   Genes: SLC7A5

1471. (reversible)
   leucine [extracellular] + threonine [cytosol] => leucine [cytosol] + threonine [extracellular]
   Genes: SLC7A5

1472. (reversible)
   asparagine [extracellular] + threonine [cytosol] => asparagine [cytosol] + threonine [extracellular]
   Genes: SLC7A5

1473. (reversible)
   homoserine [extracellular] + threonine [cytosol] => homoserine [cytosol] + threonine [extracellular]
   Genes: SLC7A5

1474. (reversible)
   isoleucine [extracellular] + threonine [cytosol] => isoleucine [cytosol] + threonine [extracellular]
   Genes: SLC7A5

1475. HMR_5529
   tryptophan [cytosol] + valine [extracellular] => tryptophan [extracellular] + valine [cytosol]
   Genes: SLC7A5

1476. HMR_5668
   Na+ [extracellular] + tryptophan [extracellular] + tyrosine [cytosol] => Na+ [cytosol] + tryptophan [cytosol] + tyrosine [extracellular]
   Genes: SLC7A6 or SLC7A5

1477. HMR_5697
   Na+ [extracellular] + tryptophan [cytosol] + tyrosine [extracellular] => Na+ [cytosol] + tryptophan [extracellular] + tyrosine [cytosol]
   Genes: SLC7A6

1478. HMR_5673
   Na+ [extracellular] + tryptophan [extracellular] + valine [cytosol] => Na+ [cytosol] + tryptophan [cytosol] + valine [extracellular]
   Genes: SLC7A6 or SLC7A5

1479. HMR_5772
   Na+ [extracellular] + tryptophan [cytosol] + valine [extracellular] => Na+ [cytosol] + tryptophan [extracellular] + valine [cytosol]
   Genes: SLC7A6

1480. HMR_5853
   arginine [cytosol] + Na+ [extracellular] + tryptophan [extracellular] => arginine [extracellular] + Na+ [cytosol] + tryptophan [cytosol]
   Genes: SLC7A6

1481. Transport of 3-Hydroxy-L-Kynurenine
   tryptophan [cytosol] + 3-hydroxy-L-kynurenine [extracellular] => 3-hydroxy-L-kynurenine [cytosol] + tryptophan [extracellular]
   Genes: SLC7A5

1482. Transport of 3-Hydroxy-L-Kynurenine (reversible)
   3-hydroxy-L-kynurenine [cytosol] + tryptophan [extracellular] => tryptophan [cytosol] + 3-hydroxy-L-kynurenine [extracellular]
   Genes: SLC7A5

1483. (reversible)
   glycine [extracellular] + tryptophan [cytosol] => glycine [cytosol] + tryptophan [extracellular]
   Genes: SLC7A5

1484. HMR_5854
   Na+ [extracellular] + ornithine [cytosol] + tryptophan [extracellular] => Na+ [cytosol] + ornithine [extracellular] + tryptophan [cytosol]
   Genes: SLC7A6

1485. (reversible)
   alanine [extracellular] + tryptophan [cytosol] => alanine [cytosol] + tryptophan [extracellular]
   Genes: SLC7A5

1486. HMR_5856
   citrulline [cytosol] + Na+ [extracellular] + tryptophan [extracellular] => citrulline [extracellular] + Na+ [cytosol] + tryptophan [cytosol]
   Genes: SLC7A6

1487. (reversible)
   glutamine [extracellular] + tryptophan [cytosol] => glutamine [cytosol] + tryptophan [extracellular]
   Genes: SLC7A5

1488. (reversible)
   tryptophan [extracellular] => tryptophan [cytosol]
   Genes: SLC7A2 or SLC7A5 or SLC36A1 or SLC7A1 or SLC43A1 or SLC7A7 or SLC43A2

1489. (reversible)
   serine [extracellular] + tryptophan [cytosol] => serine [cytosol] + tryptophan [extracellular]
   Genes: SLC7A5

1490. (reversible)
   tryptophan [extracellular] + tyrosine [cytosol] => tryptophan [cytosol] + tyrosine [extracellular]
   Genes: SLC7A5

1491. (reversible)
   methionine [extracellular] + tryptophan [cytosol] => methionine [cytosol] + tryptophan [extracellular]
   Genes: SLC7A5

1492. (reversible)
   tryptophan [extracellular] + valine [cytosol] => tryptophan [cytosol] + valine [extracellular]
   Genes: SLC7A5

1493. HMR_5546
   tyrosine [cytosol] + valine [extracellular] => tyrosine [extracellular] + valine [cytosol]
   Genes: SLC7A5

1494. HMR_5703
   Na+ [extracellular] + tyrosine [extracellular] + valine [cytosol] => Na+ [cytosol] + tyrosine [cytosol] + valine [extracellular]
   Genes: SLC7A6

1495. HMR_5074
   tyrosine [cytosol] => tyrosine [extracellular]
   Genes: SLC7A2 or SLC7A5 or SLC36A1 or SLC7A1 or SLC43A1 or SLC7A7 or SLC43A2

1496. HMR_5862
   lysine [cytosol] + Na+ [extracellular] + tyrosine [extracellular] => lysine [extracellular] + Na+ [cytosol] + tyrosine [cytosol]
   Genes: SLC7A6

1497. HMR_5774
   Na+ [extracellular] + tyrosine [cytosol] + valine [extracellular] => Na+ [cytosol] + tyrosine [extracellular] + valine [cytosol]
   Genes: SLC7A6

1498. HMR_5863
   arginine [cytosol] + Na+ [extracellular] + tyrosine [extracellular] => arginine [extracellular] + Na+ [cytosol] + tyrosine [cytosol]
   Genes: SLC7A6

1499. Vesicular Transport
   tyrosine [cytosol] => tyrosine [mitochondria]

1500. (reversible)
   glycine [extracellular] + tyrosine [cytosol] => glycine [cytosol] + tyrosine [extracellular]
   Genes: SLC7A5

1501. HMR_5864
   Na+ [extracellular] + ornithine [cytosol] + tyrosine [extracellular] => Na+ [cytosol] + ornithine [extracellular] + tyrosine [cytosol]
   Genes: SLC7A6

1502. (reversible)
   alanine [extracellular] + tyrosine [cytosol] => alanine [cytosol] + tyrosine [extracellular]
   Genes: SLC7A5

1503. HMR_5865
   histidine [cytosol] + Na+ [extracellular] + tyrosine [extracellular] => histidine [extracellular] + Na+ [cytosol] + tyrosine [cytosol]
   Genes: SLC7A6

1504. (reversible)
   glutamine [extracellular] + tyrosine [cytosol] => glutamine [cytosol] + tyrosine [extracellular]
   Genes: SLC7A5

1505. HMR_5866
   citrulline [cytosol] + Na+ [extracellular] + tyrosine [extracellular] => citrulline [extracellular] + Na+ [cytosol] + tyrosine [cytosol]
   Genes: SLC7A6

1506. (reversible)
   serine [extracellular] + tyrosine [cytosol] => serine [cytosol] + tyrosine [extracellular]
   Genes: SLC7A5

1507. (reversible)
   tyrosine [extracellular] => tyrosine [cytosol]
   Genes: SLC7A2 or SLC7A5 or SLC36A1 or SLC7A1 or SLC43A1 or SLC7A7 or SLC43A2

1508. (reversible)
   methionine [extracellular] + tyrosine [cytosol] => methionine [cytosol] + tyrosine [extracellular]
   Genes: SLC7A5

1509. (reversible)
   tyrosine [extracellular] + valine [cytosol] => tyrosine [cytosol] + valine [extracellular]
   Genes: SLC7A5

1510. (reversible)
   cysteine [extracellular] + tyrosine [cytosol] => cysteine [cytosol] + tyrosine [extracellular]
   Genes: SLC7A5

1511. (reversible)
   asparagine [extracellular] + tyrosine [cytosol] => asparagine [cytosol] + tyrosine [extracellular]
   Genes: SLC7A5

1512. HMR_5887
   lysine [cytosol] + Na+ [extracellular] + valine [extracellular] => lysine [extracellular] + Na+ [cytosol] + valine [cytosol]
   Genes: SLC7A6

1513. HMR_5089
   valine [cytosol] => valine [extracellular]
   Genes: SLC7A2 or SLC7A5 or SLC36A1 or SLC7A1 or SLC43A1 or SLC7A7 or SLC43A2

1514. HMR_5888
   arginine [cytosol] + Na+ [extracellular] + valine [extracellular] => arginine [extracellular] + Na+ [cytosol] + valine [cytosol]
   Genes: SLC7A6

1515. (reversible)
   glycine [extracellular] + valine [cytosol] => glycine [cytosol] + valine [extracellular]
   Genes: SLC7A5

1516. HMR_5889
   Na+ [extracellular] + ornithine [cytosol] + valine [extracellular] => Na+ [cytosol] + ornithine [extracellular] + valine [cytosol]
   Genes: SLC7A6

1517. (reversible)
   alanine [extracellular] + valine [cytosol] => alanine [cytosol] + valine [extracellular]
   Genes: SLC7A5

1518. HMR_5890
   histidine [cytosol] + Na+ [extracellular] + valine [extracellular] => histidine [extracellular] + Na+ [cytosol] + valine [cytosol]
   Genes: SLC7A6

1519. (reversible)
   glutamine [extracellular] + valine [cytosol] => glutamine [cytosol] + valine [extracellular]
   Genes: SLC7A5

1520. HMR_5891
   citrulline [cytosol] + Na+ [extracellular] + valine [extracellular] => citrulline [extracellular] + Na+ [cytosol] + valine [cytosol]
   Genes: SLC7A6

1521. (reversible)
   serine [extracellular] + valine [cytosol] => serine [cytosol] + valine [extracellular]
   Genes: SLC7A5

1522. (reversible)
   valine [extracellular] => valine [cytosol]
   Genes: SLC7A2 or SLC7A5 or SLC36A1 or SLC7A1 or SLC43A1 or SLC7A7 or SLC43A2

1523. (reversible)
   methionine [extracellular] + valine [cytosol] => methionine [cytosol] + valine [extracellular]
   Genes: SLC7A5

1524. (reversible)
   phenylalanine [extracellular] + valine [cytosol] => phenylalanine [cytosol] + valine [extracellular]
   Genes: SLC7A5

1525. (reversible)
   cysteine [extracellular] + valine [cytosol] => cysteine [cytosol] + valine [extracellular]
   Genes: SLC7A5

1526. (reversible)
   leucine [extracellular] + valine [cytosol] => leucine [cytosol] + valine [extracellular]
   Genes: SLC7A5

1527. (reversible)
   asparagine [extracellular] + valine [cytosol] => asparagine [cytosol] + valine [extracellular]
   Genes: SLC7A5

1528. (reversible)
   homoserine [extracellular] + valine [cytosol] => homoserine [cytosol] + valine [extracellular]
   Genes: SLC7A5

1529. HMR_6375
   Na+ [extracellular] + serine [extracellular] => Na+ [cytosol] + serine [cytosol]
   Genes: SLC38A1 or SLC38A2

1530. HMR_6381
   H+ [cytosol] + Na+ [extracellular] + serine [extracellular] => H+ [extracellular] + Na+ [cytosol] + serine [cytosol]
   Genes: SLC38A5 or SLC38A1 or SLC38A2

1531. HMR_8735
   H+ [cytosol] + 2 Na+ [extracellular] + serine [extracellular] => H+ [extracellular] + 2 Na+ [cytosol] + serine [cytosol]
   Genes: SLC38A5

1532. HMR_6301
   lysine [mitochondria] + ornithine [cytosol] + H+ [inner mitochondria] => H+ [mitochondria] + lysine [cytosol] + ornithine [mitochondria]
   Genes: SLC25A15

1533. HMR_6302
   lysine [cytosol] + ornithine [mitochondria] + H+ [inner mitochondria] => H+ [mitochondria] + lysine [mitochondria] + ornithine [cytosol]
   Genes: SLC25A15

1534. HMR_6321
   H+ [cytosol] + lysine [mitochondria] => H+ [mitochondria] + lysine [cytosol]
   Genes: SLC25A15

1535. HMR_6307
   arginine [mitochondria] + ornithine [cytosol] + H+ [inner mitochondria] => arginine [cytosol] + H+ [mitochondria] + ornithine [mitochondria]
   Genes: SLC25A15

1536. HMR_6308
   arginine [cytosol] + ornithine [mitochondria] + H+ [inner mitochondria] => arginine [mitochondria] + H+ [mitochondria] + ornithine [cytosol]
   Genes: SLC25A15

1537. HMR_6324
   arginine [mitochondria] + H+ [cytosol] => arginine [cytosol] + H+ [mitochondria]
   Genes: SLC25A15

1538. HMR_6323
   arginine [cytosol] + H+ [inner mitochondria] => arginine [mitochondria] + H+ [mitochondria]
   Genes: SLC25A15

1539. Arginine Mitochondrial Transport via Ornithine Carrier (reversible), EC 4.3.2.1
   arginine [mitochondria] + H+ [cytosol] => arginine [cytosol] + H+ [mitochondria]
   Genes: SLC25A15

1540. Arginine Mitochondrial Transport via Ornithine Carrier, EC 4.3.2.1
   arginine [cytosol] + H+ [mitochondria] => arginine [mitochondria] + H+ [cytosol]
   Genes: SLC25A15

1541. HMR_6314
   histidine [mitochondria] + ornithine [cytosol] + H+ [inner mitochondria] => H+ [mitochondria] + histidine [cytosol] + ornithine [mitochondria]
   Genes: SLC25A15

1542. HMR_6313
   H+ [cytosol] + histidine [cytosol] + ornithine [mitochondria] => H+ [mitochondria] + histidine [mitochondria] + ornithine [cytosol]
   Genes: SLC25A15

1543. HMR_6317
   citrulline [mitochondria] + ornithine [cytosol] + H+ [inner mitochondria] => citrulline [cytosol] + H+ [mitochondria] + ornithine [mitochondria]
   Genes: SLC25A15

1544. HMR_6318
   citrulline [cytosol] + H+ [cytosol] + ornithine [mitochondria] => citrulline [mitochondria] + H+ [mitochondria] + ornithine [cytosol]
   Genes: SLC25A15

1545. HMR_6327
   citrulline [mitochondria] + H+ [inner mitochondria] => citrulline [cytosol] + H+ [mitochondria]
   Genes: SLC25A15

1546. Citrulline Mitochondrial Transport via Proton Antiport (reversible), EC 3.2.1.14
   citrulline [cytosol] => citrulline [mitochondria]
   Genes: SLC25A15

1547. Citrulline Mitochondrial Transport via Proton Antiport, EC 3.2.1.14
   citrulline [mitochondria] => citrulline [cytosol]
   Genes: SLC25A15

1548. HMR_5105
   H+ [cytosol] + ornithine [mitochondria] => H+ [mitochondria] + ornithine [cytosol]
   Genes: SLC25A15

1549. Hydrolysis of Glycylleucine (No2)
   4.4803e-06 prot_Q96KP4 [extracellular] + pmet_GLYLEUHYDROc [cytosol] => glycine [cytosol] + leucine [cytosol]
   Genes: CNDP2

1550. Hydrolysis of Glycylleucine (reversible) (No2)
   4.4803e-06 prot_Q96KP4 [extracellular] + pmet_GLYLEUHYDROc_REV [cytosol] => H2O [cytosol] + Glycylleucine [cytosol]
   Genes: CNDP2

1551. Transport of Glycine   via Proton Symport, Reversible, Lysosomal, EC 2.7.1.31
   glycine [lysosome] + H+ [lysosome] => glycine [cytosol] + H+ [cytosol]
   Genes: SLC36A1

1552. HMR_5413
   H+ [extracellular] + Pi [extracellular] => H+ [cytosol] + Pi [cytosol]
   Genes: SLC20A1 or SLC20A2

1553. HMR_5430
   H+ [cytosol] + Na+ [extracellular] => H+ [extracellular] + Na+ [cytosol]
   Genes: SLC9A3 or SLC9A1

1554. HMR_5447
   aspartate [extracellular] + H+ [extracellular] + K+ [cytosol] + 3 Na+ [extracellular] => aspartate [cytosol] + H+ [cytosol] + K+ [extracellular] + 3 Na+ [cytosol]
   Genes: SLC1A1 or SLC1A7

1555. HMR_5451
   2 Na+ [extracellular] + taurine [extracellular] => 2 Na+ [cytosol] + taurine [cytosol]
   Genes: SLC6A6

1556. HMR_5996
   citrate [extracellular] + 3 Na+ [extracellular] => citrate [cytosol] + 3 Na+ [cytosol]
   Genes: SLC7A6

1557. HMR_6247
   prostaglandin F2alpha [extracellular] => prostaglandin F2alpha [cytosol]
   Genes: SLC22A3

1558. HMR_6248
   estrone 3-sulfate [extracellular] => estrone 3-sulfate [cytosol]
   Genes: SLCO2B1

1559. HMR_6249
   dehydroepiandrosterone sulfate [extracellular] => dehydroepiandrosterone sulfate [cytosol]
   Genes: SLCO2B1

1560. HMR_6275
   ascorbate [extracellular] + 2 Na+ [extracellular] => ascorbate [cytosol] + 2 Na+ [cytosol]
   Genes: SLC23A2 or SLC23A1

1561. HMR_6406
   ATP [cytosol] + H2O [cytosol] + lipoic acid [extracellular] + 2 Na+ [extracellular] => ADP [cytosol] + H+ [cytosol] + lipoic acid [cytosol] + 2 Na+ [cytosol] + Pi [cytosol]
   Genes: SLC5A6

1562. HMR_6439
   gamma-tocotrienol [extracellular] => gamma-tocotrienol [cytosol]

1563. HMR_7109
   benzo[a]pyrene [extracellular] => benzo[a]pyrene [cytosol]

1564. HMR_7111
   naphthalene [extracellular] => naphthalene [cytosol]

1565. HMR_7113
   aflatoxin B1 [extracellular] => aflatoxin B1 [cytosol]

1566. HMR_7115
   trichloroethene [extracellular] => trichloroethene [cytosol]

1567. HMR_7117
   bromobenzene [extracellular] => bromobenzene [cytosol]

1568. HMR_7119
   7,12-dimethylbenz[a]anthracene [extracellular] => 7,12-dimethylbenz[a]anthracene [cytosol]

1569. HMR_7121
   4-(n-nitrosomethylamino)-1-(3-pyridyl)-1-butanone [extracellular] => 4-(n-nitrosomethylamino)-1-(3-pyridyl)-1-butanone [cytosol]

1570. HMR_7123
   1-nitronaphthalene [extracellular] => 1-nitronaphthalene [cytosol]

1571. HMR_7125
   1,1-dichloroethylene [extracellular] => 1,1-dichloroethylene [cytosol]

1572. HMR_7127
   1,2-dibromoethane [extracellular] => 1,2-dibromoethane [cytosol]

1573. HMR_7499
   chondroitin sulfate A (GalNAc4S-GlcA) proteoglycan [Golgi apparatus] => chondroitin sulfate A (GalNAc4S-GlcA) proteoglycan [extracellular]
   Genes: SLC29A2

1574. HMR_7500
   chondroitin sulfate A (GalNAc4S-GlcA) proteoglycan [extracellular] => chondroitin sulfate A (GalNAc4S-GlcA) proteoglycan [lysosome]

1575. HMR_7639
   D-aspartate [extracellular] + H+ [extracellular] + K+ [cytosol] + 3 Na+ [extracellular] => D-aspartate [cytosol] + H+ [cytosol] + K+ [extracellular] + 3 Na+ [cytosol]
   Genes: SLC1A1 or SLC1A7

1576. HMR_7645
   D-alanine [extracellular] + H+ [extracellular] => D-alanine [cytosol] + H+ [cytosol]
   Genes: SLC36A1

1577. HMR_7646
   D-alanine [cytosol] => D-alanine [peroxisome]
   Genes: SLC36A1

1578. HMR_7666
   biotin [extracellular] + H+ [extracellular] => biotin [cytosol] + H+ [cytosol]
   Genes: SLC16A1

1579. HMR_7667
   ATP [cytosol] + biotin [extracellular] + H2O [cytosol] + 2 Na+ [extracellular] => ADP [cytosol] + biotin [cytosol] + H+ [cytosol] + 2 Na+ [cytosol] + Pi [cytosol]
   Genes: SLC5A6

1580. HMR_7904
   Na+ [extracellular] + selenate [extracellular] => Na+ [cytosol] + selenate [cytosol]
   Genes: SLC13A1

1581. HMR_8354
   4-aminobutyrate [extracellular] + H+ [extracellular] => 4-aminobutyrate [cytosol] + H+ [cytosol]
   Genes: SLC36A1

1582. HMR_8612
   aquacob(III)alamin [extracellular] => aquacob(III)alamin [cytosol]

1583. HMR_8760
   D-tagatose [extracellular] => D-tagatose [cytosol]

1584. HMR_8925
   Na+ [extracellular] + NH3 [cytosol] => Na+ [cytosol] + NH3 [extracellular]
   Genes: SLC9A3 or SLC9A1

1585. HMR_8930
   ATP [cytosol] + H2O [cytosol] + 2 Na+ [extracellular] + pantothenate [extracellular] => ADP [cytosol] + H+ [cytosol] + 2 Na+ [cytosol] + pantothenate [cytosol] + Pi [cytosol]
   Genes: SLC5A6

1586. HMR_8934
   ATP [cytosol] + H2O [cytosol] + prostaglandin E1 [cytosol] => ADP [cytosol] + H+ [cytosol] + Pi [cytosol] + prostaglandin E1 [extracellular]
   Genes: ABCC4

1587. HMR_9607
   2 Na+ [extracellular] + pantothenate [extracellular] => 2 Na+ [cytosol] + pantothenate [cytosol]
   Genes: SLC5A6

1588. HMR 9608
   lipoic acid [extracellular] + 2 Na+ [extracellular] => lipoic acid [cytosol] + 2 Na+ [cytosol]
   Genes: SLC5A6

1589. HMR 9609
   biotin [extracellular] + 2 Na+ [extracellular] => biotin [cytosol] + 2 Na+ [cytosol]
   Genes: SLC5A6

1590. HMR 9019
   CDP [cytosol] => CDP [mitochondria]

1591. HMR_2116
   vitamin D3 [cytosol] + H+ [inner mitochondria] => H+ [mitochondria] + vitamin D3 [mitochondria]
   Genes: FOSL1

1592. HMR_4754
   protoporphyrinogen IX [cytosol] => protoporphyrinogen IX [mitochondria]
   Genes: ABCB6

1593. HMR_4914
   CoA [cytosol] => CoA [mitochondria]
   Genes: SLC25A16

1594. HMR_5036
   guanosine [mitochondria] => guanosine [cytosol]
   Genes: SLC29A1

1595. HMR_5037
   guanosine [cytosol] => guanosine [extracellular]
   Genes: SLC29A1 or SLC29A2

1596. HMR_5129
   guanosine [extracellular] + Na+ [extracellular] => guanosine [cytosol] + Na+ [cytosol]
   Genes: SLC28A3

1597. HMR_7729
   guanosine [cytosol] => guanosine [lysosome]
   Genes: SLC29A3

1598. (reversible)
   guanosine [lysosome] => guanosine [cytosol]
   Genes: SLC29A3

1599. Guanosine Transport in via Proton Symport Reversible (reversible)
   guanosine [cytosol] + H+ [cytosol] => guanosine [extracellular] + H+ [extracellular]
   Genes: SLC28A3

1600. HMR_6360
   guanosine [extracellular] + 2 Na+ [extracellular] => guanosine [cytosol] + 2 Na+ [cytosol]
   Genes: SLC28A3

1601. Guanosine Transport in via Proton Symport Reversible
   guanosine [extracellular] + H+ [extracellular] => guanosine [cytosol] + H+ [cytosol]
   Genes: SLC28A3

1602. (reversible)
   guanosine [extracellular] => guanosine [cytosol]
   Genes: SLC29A1 or SLC29A2

1603. HMR_5043
   Pi [cytosol] + H+ [inner mitochondria] => H+ [mitochondria] + Pi [mitochondria]
   Genes: SLC25A3

1604. HMR_5222
   mitoApo-[ACP] [cytosol] => mitoApo-[ACP] [mitochondria]

1605. HMR_6328
   ADP [cytosol] + ATP [mitochondria] => ADP [mitochondria] + ATP [cytosol]
   Genes: SLC25A5 or SLC25A4 or ENSG00000169100

1606. HMR_6338
   ATP [mitochondria] + dATP [cytosol] => ATP [cytosol] + dATP [mitochondria]
   Genes: SLC25A19

1607. HMR_6339
   ATP [mitochondria] + dGTP [cytosol] => ATP [cytosol] + dGTP [mitochondria]
   Genes: SLC25A19

1608. HMR_6340
   ATP [mitochondria] + dUTP [cytosol] => ATP [cytosol] + dUTP [mitochondria]
   Genes: SLC25A19

1609. HMR_6341
   ADP [mitochondria] + dATP [cytosol] => ADP [cytosol] + dATP [mitochondria]
   Genes: SLC25A19

1610. HMR_6342
   ADP [mitochondria] + dGTP [cytosol] => ADP [cytosol] + dGTP [mitochondria]
   Genes: SLC25A19

1611. HMR_6343
   ADP [mitochondria] + dUTP [cytosol] => ADP [cytosol] + dUTP [mitochondria]
   Genes: SLC25A19

1612. HMR_6389
   Pi [mitochondria] + sn-glycerol-3-phosphate [cytosol] => Pi [cytosol] + sn-glycerol-3-phosphate [mitochondria]
   Genes: SLC37A1

1613. HMR_6431
   13-carboxy-alpha-tocotrienol [cytosol] => 13-carboxy-alpha-tocotrienol [mitochondria]

1614. HMR_6446
   13-carboxy-gamma-tocotrienol [cytosol] => 13-carboxy-gamma-tocotrienol [mitochondria]

1615. HMR_6454
   gamma-carboxyethyl-hydroxychroman [mitochondria] => gamma-carboxyethyl-hydroxychroman [cytosol]

1616. HMR_6469
   13-carboxy-gamma-tocopherol [cytosol] => 13-carboxy-gamma-tocopherol [mitochondria]

1617. HMR_6481
   13-carboxy-alpha-tocopherol [cytosol] => 13-carboxy-alpha-tocopherol [mitochondria]

1618. HMR_7638
   H+ [cytosol] => H+ [mitochondria]
   Genes: SLC25A14 or SLC25A27 or UCP2

1619. HMR 7757
   succinyl-CoA [cytosol] + H+ [inner mitochondria] => H+ [mitochondria] + succinyl-CoA [mitochondria]
   Genes: DBI

1620. HMR_7769
   SAH [cytosol] + SAM [mitochondria] => SAH [mitochondria] + SAM [cytosol]
   Genes: SLC25A26

1621. HMR_7833
   ATP [mitochondria] + dTTP [cytosol] => ATP [cytosol] + dTTP [mitochondria]
   Genes: SLC25A19

1622. HMR_7834
   ADP [mitochondria] + dTTP [cytosol] => ADP [cytosol] + dTTP [mitochondria]
   Genes: SLC25A19

1623. HMR_7845
   ADP [mitochondria] + dCTP [cytosol] => ADP [cytosol] + dCTP [mitochondria]
   Genes: SLC25A19

1624. HMR_7846
   ATP [mitochondria] + dCTP [cytosol] => ATP [cytosol] + dCTP [mitochondria]
   Genes: SLC25A19

1625. HMR_1286
   leukotriene E4 [cytosol] => leukotriene E4 [peroxisome]

1626. HMR_3008
   ATP [cytosol] + H2O [cytosol] + propanoyl-CoA [cytosol] => ADP [cytosol] + H+ [cytosol] + Pi [cytosol] + propanoyl-CoA [peroxisome]
   Genes: IDH3G or ABCD1 or SLC6A8 or SSR4 or BCAP31 or PLXNB3

1627. HMR_3017
   (13Z)-eicosenoyl-CoA [cytosol] + ATP [cytosol] + H2O [cytosol] => (13Z)-eicosenoyl-CoA [peroxisome] + ADP [cytosol] + H+ [cytosol] + Pi [cytosol]
   Genes: IDH3G or ABCD1 or SLC6A8 or SSR4 or BCAP31 or PLXNB3

1628. HMR_3020
   (15Z)-tetracosenoyl-CoA [cytosol] => (15Z)-tetracosenoyl-CoA [peroxisome]
   Genes: ABCD1

1629. HMR 3023
   hexacosenoyl-CoA [cytosol] => hexacosenoyl-CoA [peroxisome]
   Genes: ABCD1

Subsystem: Transport reactions